blankName (SysBioChalmers/Yarrowia_Multifactor): One carbon pool by folate
Organism: Yarrowia lipolytica CLIB122
29 reactions and 11 genes.

1. 5-formethyltetrahydrofolate cyclo-ligase
   ATP + 5-formyltetrahydrofolic acid + 0.655062 prot_Q6CAN2 → ADP + 5,10-methenyl-THF + phosphate  (cytoplasm)
   Genes: YALI0D01309g

2. methenyltetrahydrofolate cyclohydrolase
   5,10-methenyl-THF + H2O + 5.84846 prot_F2Z650 → H+_p+1 + 10-formyl-THF  (cytoplasm)
   Genes: YALI0E01056g

3. methenyltetrahydrofolate cyclohydrolase (reversible)
   H+_p+1 + 10-formyl-THF + 5.00624 prot_F2Z650 → 5,10-methenyl-THF + H2O  (cytoplasm)
   Genes: YALI0E01056g

4. methenyltetrahydrofolate cyclohydrolase
   5,10-methenyl-THF + H2O + 3.29289 prot_Q6BZU8 → H+_p+1 + 10-formyl-THF  (cytoplasm)
   Genes: YALI0F30745g

5. methenyltetrahydrofolate cyclohydrolase (reversible)
   H+_p+1 + 10-formyl-THF + 2.67028 prot_Q6BZU8 → 5,10-methenyl-THF + H2O  (cytoplasm)
   Genes: YALI0F30745g

6. methylenetetrahydrofolate dehydrogenase (NADP) (reversible)
   5,10-methenyl-THF + NADPH + 5.84846 prot_F2Z650 → 5,10-methylenetetrahydrofolate + NADP(+)  (cytoplasm)
   Genes: YALI0E01056g

7. methylenetetrahydrofolate dehydrogenase (NAD)
   NAD + 5,10-methylenetetrahydrofolate + 1.2139 prot_Q6CEX7 → H+_p+1 + NADH + 5,10-methenyl-THF  (cytoplasm)
   Genes: YALI0B12078g

8. 5,10-methylenetetrahydrofolate reductase (NADPH)
   2 H+_p+1 + 5,10-methylenetetrahydrofolate + NADPH + 16.5949 prot_Q6CEM7 → 5-methyltetrahydrofolate + NADP(+)  (cytoplasm)
   Genes: YALI0B14465g

9. methylenetetrahydrofolate dehydrogenase (NADP)
   5,10-methylenetetrahydrofolate + NADP(+) + 4.97785 prot_F2Z650 → 5,10-methenyl-THF + NADPH  (cytoplasm)
   Genes: YALI0E01056g

10. methylenetetrahydrofolate dehydrogenase (NADP) (reversible)
   5,10-methenyl-THF + NADPH + 3.29289 prot_Q6BZU8 → 5,10-methylenetetrahydrofolate + NADP(+)  (cytoplasm)
   Genes: YALI0F30745g

11. methylenetetrahydrofolate dehydrogenase (NADP)
   5,10-methylenetetrahydrofolate + NADP(+) + 2.54463 prot_Q6BZU8 → 5,10-methenyl-THF + NADPH  (cytoplasm)
   Genes: YALI0F30745g

12. phosphoribosylglycinamide formyltransferase 1
   5,10-methenyl-THF + H2O + 5-phospho-ribosyl-glycineamide + 59.5642 prot_A0A1D8ND08 → 2 H+_p+1 + 5'-phosphoribosyl-N-formylglycineamide + THF  (cytoplasm)
   Genes: YALI1D03865g

13. 5,10-methylenetetrahydrofolate reductase (NADPH)
   2 H+_p+1 + 5,10-methylenetetrahydrofolate + NADPH + 5.27524 prot_Q6CG63 → 5-methyltetrahydrofolate + NADP(+)  (cytoplasm)
   Genes: YALI0B00572g

14. dihydrofolate:NADP+ oxidoreductase
   NADP(+) + dihydrofolic acid + 26.6162 prot_Q6CBD9 → H+_p+1 + NADPH + THF  (cytoplasm)
   Genes: YALI0C19712g Closed in the default model.

15. formate-tetrahydrofolate ligase
   ATP + formate + THF + 4.57758 prot_F2Z650 → ADP + phosphate + 10-formyl-THF  (cytoplasm)
   Genes: YALI0E01056g

16. formate-tetrahydrofolate ligase
   ATP + formate + THF + 4.96496 prot_Q6BZU8 → ADP + phosphate + 10-formyl-THF  (cytoplasm)
   Genes: YALI0F30745g

17. tetrahydrofolate aminomethyltransferase
   H2O [mitochondrion] + 5,10-methenyl-THF [mitochondrion] + 30.0972 prot_Q6C340 [cytoplasm] → H+_p+1 [mitochondrion] + 5-formyltetrahydrofolic acid [mitochondrion]
   Genes: YALI0F02849g

18. methenyltetrahydrifikate cyclohydrolase (reversible)
   H+_p+1 [mitochondrion] + 10-formyl-THF [mitochondrion] + 5.00624 prot_F2Z650 [cytoplasm] → H2O [mitochondrion] + 5,10-methenyl-THF [mitochondrion]
   Genes: YALI0E01056g

19. methenyltetrahydrifikate cyclohydrolase
   H2O [mitochondrion] + 5,10-methenyl-THF [mitochondrion] + 5.84846 prot_F2Z650 [cytoplasm] → H+_p+1 [mitochondrion] + 10-formyl-THF [mitochondrion]
   Genes: YALI0E01056g

20. methenyltetrahydrifikate cyclohydrolase (reversible)
   H+_p+1 [mitochondrion] + 10-formyl-THF [mitochondrion] + 2.67028 prot_Q6BZU8 [cytoplasm] → H2O [mitochondrion] + 5,10-methenyl-THF [mitochondrion]
   Genes: YALI0F30745g

21. methenyltetrahydrifikate cyclohydrolase
   H2O [mitochondrion] + 5,10-methenyl-THF [mitochondrion] + 3.29289 prot_Q6BZU8 [cytoplasm] → H+_p+1 [mitochondrion] + 10-formyl-THF [mitochondrion]
   Genes: YALI0F30745g

22. methionyl-tRNA formyltransferase
   10-formyl-THF [mitochondrion] + Met-tRNA(Met)_C20H30N6O11PSR(C5H8O6PR)n [mitochondrion] + 3.46144 prot_Q6C2L5 [cytoplasm] → THF [mitochondrion] + H+_p+1 [mitochondrion] + fMet-tRNA(fMet) [mitochondrion]
   Genes: YALI0F06820g

23. formate-tetrahydrofolate ligase
   THF [mitochondrion] + ATP [mitochondrion] + formate [mitochondrion] + 4.57758 prot_F2Z650 [cytoplasm] → ADP [mitochondrion] + 10-formyl-THF [mitochondrion] + phosphate [mitochondrion]
   Genes: YALI0E01056g

24. formate-tetrahydrofolate ligase
   THF [mitochondrion] + ATP [mitochondrion] + formate [mitochondrion] + 4.96496 prot_Q6BZU8 [cytoplasm] → ADP [mitochondrion] + 10-formyl-THF [mitochondrion] + phosphate [mitochondrion]
   Genes: YALI0F30745g

25. methylenetetrahydrofolate dehydrogenase (NADP) (reversible)
   NADPH [mitochondrion] + 5,10-methenyl-THF [mitochondrion] + 5.84846 prot_F2Z650 [cytoplasm] → 5,10-methylenetetrahydrofolate [mitochondrion] + NADP(+) [mitochondrion]
   Genes: YALI0E01056g

26. methylenetetrahydrofolate dehydrogenase (NADP)
   5,10-methylenetetrahydrofolate [mitochondrion] + NADP(+) [mitochondrion] + 4.97785 prot_F2Z650 [cytoplasm] → NADPH [mitochondrion] + 5,10-methenyl-THF [mitochondrion]
   Genes: YALI0E01056g

27. methylenetetrahydrofolate dehydrogenase (NADP) (reversible)
   NADPH [mitochondrion] + 5,10-methenyl-THF [mitochondrion] + 3.29289 prot_Q6BZU8 [cytoplasm] → 5,10-methylenetetrahydrofolate [mitochondrion] + NADP(+) [mitochondrion]
   Genes: YALI0F30745g

28. methylenetetrahydrofolate dehydrogenase (NADP)
   5,10-methylenetetrahydrofolate [mitochondrion] + NADP(+) [mitochondrion] + 2.54463 prot_Q6BZU8 [cytoplasm] → NADPH [mitochondrion] + 5,10-methenyl-THF [mitochondrion]
   Genes: YALI0F30745g

29. dihydrofolate:NADP+ oxidoreductase
   NADP(+) [mitochondrion] + dihydrofolic acid [mitochondrion] + 2.04856 prot_Q6CC38 [cytoplasm] → THF [mitochondrion] + NADPH [mitochondrion] + H+_p+1 [mitochondrion]
   Genes: YALI0C12771g Closed in the default model.